# Carbon metabolism - Streptococcus pneumoniae INV200 (serotype 14)
KEGG pathway snv01200
Organism: Streptococcus pneumoniae INV200 (serotype 14) (Prokaryotes > Bacteria > Bacilli > Streptococcus)
Derived from the reference map by orthology, which does not show that the pathway is active here.
Class: Pathway map

[Glycolysis (Embden-Meyerhof pathway), glucose => pyruvate (module M00001, complete in this genome)]
1) alpha-D-Glucose => alpha-D-Glucose 6-phosphate. ATP + alpha-D-Glucose <=> ADP + alpha-D-Glucose 6-phosphate (R01786, EC 2.7.1.2). Catalysed by glucokinase: glkA (SPNINV200_05900).
2) alpha-D-Glucose 6-phosphate <=> D-Fructose 6-phosphate (R13199, EC 5.3.1.9). Catalysed by glucose-6-phosphate isomerase: pgi (SPNINV200_18840).
3) D-Fructose 6-phosphate => D-Fructose 1,6-bisphosphate. ATP + D-Fructose 6-phosphate <=> ADP + D-Fructose 1,6-bisphosphate (R00756, EC 2.7.1.11). Catalysed by 6-phosphofructokinase 1: pfk (SPNINV200_08200).
4) D-Fructose 1,6-bisphosphate <=> Glycerone phosphate + D-Glyceraldehyde 3-phosphate (R01068, EC 4.1.2.13). Catalysed by fructose-bisphosphate aldolase, class II: fba (SPNINV200_05330).
5) Glycerone phosphate <=> D-Glyceraldehyde 3-phosphate. D-Glyceraldehyde 3-phosphate <=> Glycerone phosphate (R01015, EC 5.3.1.1). Catalysed by triosephosphate isomerase (TIM): tpi (SPNINV200_14110).
6) D-Glyceraldehyde 3-phosphate <=> 3-Phospho-D-glyceroyl phosphate. D-Glyceraldehyde 3-phosphate + Orthophosphate + NAD+ <=> 3-Phospho-D-glyceroyl phosphate + NADH + H+ (R01061, EC 1.2.1.12). Catalysed by glyceraldehyde 3-phosphate dehydrogenase (phosphorylating): plr (SPNINV200_18260).
7) 3-Phospho-D-glyceroyl phosphate <=> 3-Phospho-D-glycerate. ATP + 3-Phospho-D-glycerate <=> ADP + 3-Phospho-D-glyceroyl phosphate (R01512, EC 2.7.2.3). Catalysed by phosphoglycerate kinase: pgk (SPNINV200_04420).
8) 3-Phospho-D-glycerate <=> 2-Phospho-D-glycerate. 2-Phospho-D-glycerate <=> 3-Phospho-D-glycerate (R01518, EC 5.4.2.11). Catalysed by 2,3-bisphosphoglycerate-dependent phosphoglycerate mutase: gpmA (SPNINV200_14800).
9) 2-Phospho-D-glycerate <=> Phosphoenolpyruvate. 2-Phospho-D-glycerate <=> Phosphoenolpyruvate + H2O (R00658, EC 4.2.1.11). Catalysed by enolase 1/2/3: eno (SPNINV200_10800).
10) Phosphoenolpyruvate => Pyruvate. ATP + Pyruvate <=> ADP + Phosphoenolpyruvate (R00200, EC 2.7.1.40). Catalysed by pyruvate kinase: pyk (SPNINV200_08210).

[Pentose phosphate pathway, oxidative phase, glucose-6P => ribulose-5P (module M00006, complete in this genome)]
1) beta-D-Glucose 6-phosphate => D-Glucono-1,5-lactone 6-phosphate. beta-D-Glucose 6-phosphate + NADP+ <=> D-Glucono-1,5-lactone 6-phosphate + NADPH + H+ (R02736, EC 1.1.1.363, 1.1.1.49). Catalysed by glucose-6-phosphate 1-dehydrogenase: zwf (SPNINV200_09930). Alternatively: beta-D-Glucose 6-phosphate + NAD+ <=> D-Glucono-1,5-lactone 6-phosphate + NADH + H+ (R10907, EC 1.1.1.363). Catalysed by glucose-6-phosphate 1-dehydrogenase: zwf.
2) D-Glucono-1,5-lactone 6-phosphate => 6-Phospho-D-gluconate. D-Glucono-1,5-lactone 6-phosphate + H2O <=> 6-Phospho-D-gluconate (R02035, EC 3.1.1.31). Catalysed by 6-phosphogluconolactonase: SPNINV200_13430.
3) 6-Phospho-D-gluconate => D-Ribulose 5-phosphate. 6-Phospho-D-gluconate + NADP+ <=> D-Ribulose 5-phosphate + CO2 + NADPH + H+ (R01528, EC 1.1.1.44). Catalysed by 6-phosphogluconate dehydrogenase: gnd (SPNINV200_03360). Alternatively: 6-Phospho-D-gluconate + NAD+ <=> D-Ribulose 5-phosphate + CO2 + NADH + H+ (R10221, EC 1.1.1.343). Catalysed by 6-phosphogluconate dehydrogenase: gnd.

[Cysteine biosynthesis, serine => cysteine (module M00021, complete in this genome)]
1) L-Serine => O-Acetyl-L-serine. L-Serine + Acetyl-CoA <=> O-Acetyl-L-serine + CoA (R00586, EC 2.3.1.30). Catalysed by serine O-acetyltransferase: cysE (SPNINV200_05210).
2) O-Acetyl-L-serine + Hydrogen sulfide => L-Cysteine. O-Acetyl-L-serine + Hydrogen sulfide <=> L-Cysteine + Acetate (R00897, EC 2.5.1.47). Catalysed by cysteine synthase: cysM (SPNINV200_20190).

[Phosphate acetyltransferase-acetate kinase pathway, acetyl-CoA => acetate (module M00579, complete in this genome)]
1) Acetyl-CoA <=> Acetyl phosphate. Acetyl-CoA + Orthophosphate <=> CoA + Acetyl phosphate (R00230, EC 2.3.1.8). Catalysed by phosphate acetyltransferase: pta (SPNINV200_11050).
2) Acetyl phosphate <=> Acetate. ATP + Acetate <=> ADP + Acetyl phosphate (R00315, EC 2.7.2.1). Catalysed by acetate kinase: ackA (SPNINV200_18570).

[Pentose phosphate pathway (Pentose phosphate cycle) (module M00004, partly present)]
1) beta-D-Glucose 6-phosphate => D-Glucono-1,5-lactone 6-phosphate. Reaction R02736 (zwf), as in step 1 of module M00006. Alternatively: Reaction R10907 (zwf), as in step 1 of module M00006.
2) D-Glucono-1,5-lactone 6-phosphate => 6-Phospho-D-gluconate. Reaction R02035 (SPNINV200_13430), as in step 2 of module M00006.
3) 6-Phospho-D-gluconate => D-Ribulose 5-phosphate. Reaction R01528 (gnd), as in step 3 of module M00006. Alternatively: Reaction R10221 (gnd), as in step 3 of module M00006.
4) D-Ribulose 5-phosphate <=> D-Xylulose 5-phosphate (R01529, EC 5.1.3.1). Catalysed by ribulose-phosphate 3-epimerase: rpe (SPNINV200_17930).
5) From the product of step 3: D-Ribulose 5-phosphate <=> D-Ribose 5-phosphate. D-Ribose 5-phosphate <=> D-Ribulose 5-phosphate (R01056, EC 5.3.1.6). Catalysed by ribose 5-phosphate isomerase A: rpiA (SPNINV200_07280).
6) D-Ribose 5-phosphate + D-Xylulose 5-phosphate <=> Sedoheptulose 7-phosphate + D-Glyceraldehyde 3-phosphate. Sedoheptulose 7-phosphate + D-Glyceraldehyde 3-phosphate <=> D-Ribose 5-phosphate + D-Xylulose 5-phosphate (R01641, EC 2.2.1.1). Catalysed by transketolase: tkt (SPNINV200_18440), SPNINV200_19400, SPNINV200_19410.
7) Sedoheptulose 7-phosphate + D-Glyceraldehyde 3-phosphate <=> D-Erythrose 4-phosphate + D-Fructose 6-phosphate. Reaction R08575. No gene is listed for this step.
8) D-Erythrose 4-phosphate + D-Xylulose 5-phosphate <=> D-Fructose 6-phosphate + D-Glyceraldehyde 3-phosphate. D-Fructose 6-phosphate + D-Glyceraldehyde 3-phosphate <=> D-Erythrose 4-phosphate + D-Xylulose 5-phosphate (R01067, EC 2.2.1.1). Catalysed by transketolase: tkt, SPNINV200_19400, SPNINV200_19410.
9) D-Fructose 6-phosphate <=> alpha-D-Glucose 6-phosphate. Reaction R13199 (pgi), as in step 2 of module M00001.
10) alpha-D-Glucose 6-phosphate <=> beta-D-Glucose 6-phosphate (R02739, EC 5.3.1.9). Catalysed by glucose-6-phosphate isomerase: pgi.

[Semi-phosphorylative Entner-Doudoroff pathway, gluconate => glycerate-3P (module M00308, partly present)]
1) D-Gluconic acid => 2-Dehydro-3-deoxy-D-gluconate. Reaction R01538. No gene is listed for this step.
2) 2-Dehydro-3-deoxy-D-gluconate => 2-Dehydro-3-deoxy-6-phospho-D-gluconate. ATP + 2-Dehydro-3-deoxy-D-gluconate <=> ADP + 2-Dehydro-3-deoxy-6-phospho-D-gluconate (R01541, EC 2.7.1.45). Catalysed by 2-dehydro-3-deoxygluconokinase: SPNINV200_02850.
3) 2-Dehydro-3-deoxy-6-phospho-D-gluconate <=> D-Glyceraldehyde 3-phosphate + Pyruvate (R05605, EC 4.1.2.14). Catalysed by 2-dehydro-3-deoxyphosphogluconate aldolase / (4S)-4-hydroxy-2-oxoglutarate aldolase: kgdA (SPNINV200_02840).
4) D-Glyceraldehyde 3-phosphate <=> 3-Phospho-D-glyceroyl phosphate. Reaction R01061 (plr), as in step 6 of module M00001.
5) 3-Phospho-D-glyceroyl phosphate <=> 3-Phospho-D-glycerate. Reaction R01512 (pgk), as in step 7 of module M00001.

[Further reactions]
- Acetyl-CoA => Malonyl-CoA. ATP + Acetyl-CoA + HCO3- <=> ADP + Orthophosphate + Malonyl-CoA (R00742, EC 6.4.1.2). Catalysed by acetyl-CoA carboxylase, biotin carboxylase subunit: accC (SPNINV200_03860); acetyl-CoA carboxylase carboxyl transferase subunit alpha: accA (SPNINV200_03880); acetyl-CoA carboxylase carboxyl transferase subunit beta: accD (SPNINV200_03870); acetyl-CoA carboxylase biotin carboxyl carrier protein: fabE (SPNINV200_03840).
- Phosphoenolpyruvate => Oxaloacetate. Orthophosphate + Oxaloacetate <=> H2O + Phosphoenolpyruvate + CO2 (R00345, EC 4.1.1.31). Catalysed by phosphoenolpyruvate carboxylase: ppc (SPNINV200_11370).
- D-Erythrose 4-phosphate + Glycerone phosphate => Sedoheptulose 1,7-bisphosphate. Sedoheptulose 1,7-bisphosphate <=> Glycerone phosphate + D-Erythrose 4-phosphate (R01829, EC 4.1.2.13). Catalysed by fructose-bisphosphate aldolase, class II: fba.
- Glycine => L-Serine. 5,10-Methylenetetrahydrofolate + Glycine + H2O <=> Tetrahydrofolate + L-Serine (R00945, EC 2.1.2.1). Catalysed by glycine hydroxymethyltransferase: glyA (SPNINV200_09430).
- Glycine => Ammonia. Glycine + Tetrahydrofolate + NAD+ <=> 5,10-Methylenetetrahydrofolate + Ammonia + CO2 + NADH + H+ (R01221, EC 1.4.1.27). Catalysed by dihydrolipoyl dehydrogenase: acoL (SPNINV200_10650).
- Formate + Tetrahydrofolate => 10-Formyltetrahydrofolate. Tetrahydrofolate + Formate + ATP <=> ADP + Orthophosphate + 10-Formyltetrahydrofolate (R00943, EC 6.3.4.3). Catalysed by formate--tetrahydrofolate ligase: fhs1 (SPNINV200_10060).
- 10-Formyltetrahydrofolate => 5,10-Methenyltetrahydrofolate. 5,10-Methenyltetrahydrofolate + H2O <=> 10-Formyltetrahydrofolate + H+ (R01655, EC 3.5.4.9). Catalysed by methylenetetrahydrofolate dehydrogenase (NADP+) / methenyltetrahydrofolate cyclohydrolase: folD (SPNINV200_07250).
- 5,10-Methenyltetrahydrofolate => 5,10-Methylenetetrahydrofolate. 5,10-Methylenetetrahydrofolate + NADP+ <=> 5,10-Methenyltetrahydrofolate + NADPH (R01220, EC 1.5.1.5). Catalysed by methylenetetrahydrofolate dehydrogenase (NADP+) / methenyltetrahydrofolate cyclohydrolase: folD.
- 5,10-Methylenetetrahydrofolate => 5-Methyltetrahydrofolate. 5-Methyltetrahydrofolate + NAD+ <=> 5,10-Methylenetetrahydrofolate + NADH + H+ (R07168, EC 1.5.1.54). Catalysed by methylenetetrahydrofolate reductase (NADH): metF (SPNINV200_05190).
- Dihydrolipoylprotein => Lipoylprotein. Dihydrolipoylprotein + NAD+ <=> Lipoylprotein + NADH + H+ (R03815, EC 1.8.1.4). Catalysed by dihydrolipoyl dehydrogenase: acoL.
- D-Ribose 5-phosphate <=> 5-Phospho-alpha-D-ribose 1-diphosphate. ATP + D-Ribose 5-phosphate <=> AMP + 5-Phospho-alpha-D-ribose 1-diphosphate (R01049, EC 2.7.6.1). Catalysed by ribose-phosphate pyrophosphokinase: prsA1 (SPNINV200_00280), prsA2 (SPNINV200_11100).
- Pyruvate => Acetyl-CoA. Pyruvate + CoA + NAD+ <=> Acetyl-CoA + CO2 + NADH + H+ (R00209, EC 1.2.1.104). Catalysed by pyruvate dehydrogenase E1 component subunit alpha: pdhA (SPNINV200_10620); pyruvate dehydrogenase E1 component subunit beta: pdhB (SPNINV200_10630); dihydrolipoyl dehydrogenase: acoL; pyruvate dehydrogenase E2 component (dihydrolipoyllysine-residue acetyltransferase): acoC (SPNINV200_10640).
- D-Glyceraldehyde 3-phosphate => 3-Phospho-D-glycerate. D-Glyceraldehyde 3-phosphate + NADP+ + H2O <=> 3-Phospho-D-glycerate + NADPH + H+ (R01058, EC 1.2.1.9). Catalysed by glyceraldehyde-3-phosphate dehydrogenase (NADP+): gapN (SPNINV200_10880).
- 2-Oxoglutarate => Succinyl-CoA. 2-Oxoglutarate + CoA + NAD+ <=> Succinyl-CoA + CO2 + NADH + H+ (R08549, EC 1.2.1.105). Catalysed by dihydrolipoyl dehydrogenase: acoL.
- alpha-D-Glucose 6-phosphate <=> beta-D-Fructose 6-phosphate (R02740, EC 5.3.1.9). Catalysed by glucose-6-phosphate isomerase: pgi.
- L-Serine => Ammonia + Pyruvate. L-Serine <=> Pyruvate + Ammonia (R00220, EC 4.3.1.17, 4.3.1.19). Catalysed by L-serine dehydratase: sdhA (SPNINV200_00950), sdhB (SPNINV200_00960); threonine dehydratase: ilvA (SPNINV200_04090).
- Ammonia => Carbamoyl phosphate. ATP + Ammonia + HCO3- <=> ADP + Carbamoyl phosphate + H2O (R00150, EC 2.7.2.2). Catalysed by carbamate kinase: arcC (SPNINV200_19610).

[Modules complete in this genome]
- Cysteine biosynthesis, serine => cysteine (M00021)
- Glycolysis, core module involving three-carbon compounds (M00002)
- PRPP biosynthesis, ribose-5P => PRPP (M00005)
- Pentose phosphate pathway, oxidative phase, glucose-6P => ribulose-5P (M00006)
- Glycolysis (Embden-Meyerhof pathway), glucose => pyruvate (M00001)
- Phosphate acetyltransferase-acetate kinase pathway, acetyl-CoA => acetate (M00579)
- Pyruvate oxidation, pyruvate => acetyl-CoA (M00307)
